AGORA 1.03 Brachyspira pilosicoli B2904: Plant polysaccharide degradation
Organism: Brachyspira pilosicoli B2904
6 reactions and 6 genes.

1. Alpha-galactosidase (EC 3.2.1.22)
   H2O + mannotriose (beta-1,4) <=> D-Galactose + Melibiose  (cytosol)
   Genes: g.24488.CDS.1810 or g.24488.CDS.1985 or g.24488.CDS.1878 or g.24488.CDS.1722

2. a-galactosidase (stachyose)
   H2O + Stachyose <=> D-Galactose + Raffinose  (cytosol)
   Genes: g.24488.CDS.1985 or g.24488.CDS.1810 or g.24488.CDS.1878 or g.24488.CDS.1722

3. Raffinose galactohydrolase, EC 3.2.1, 3.2.1.22
   H2O + Raffinose => D-Galactose + Sucrose  (cytosol)
   Genes: g.24488.CDS.1810 or g.24488.CDS.1985 or g.24488.CDS.1722 or g.24488.CDS.1878

4. sucrose hydrolyzing enzyme, EC 2.4.1.10, 2.4.1.4, 2.4.1.9
   H2O + Sucrose => D-Fructose + D-glucose  (cytosol)
   Genes: g.24488.CDS.41

5. raffinose hydrolyzing enzyme, EC 3.2.1.26
   H2O + Raffinose => D-Fructose + Melibiose  (cytosol)
   Genes: g.24488.CDS.862

6. a-galactosidase (melibiose), EC 3.2.1.22
   H2O + Melibiose => D-Galactose + D-glucose  (cytosol)
   Genes: g.24488.CDS.1722 or g.24488.CDS.1878 or g.24488.CDS.1810 or g.24488.CDS.1985

Genes: g.24488.CDS.1722, g.24488.CDS.1878, g.24488.CDS.1810, g.24488.CDS.1985, g.24488.CDS.862, g.24488.CDS.41